SRR22360842_bin.8 (ParkinsonLab/Chicken_microbiome): TCA cycle V (2-oxoglutarate synthase)
Organism: an organism or community that the file does not name
8 reactions and 2 genes.

1. Isocitrate:NADP+ oxidoreductase (decarboxylating), EC 1.1.1.42
   NADP + Isocitrate → CO2 + NADPH + 2-Oxoglutarate  (cytosol)
   Genes: k141_44087_2155_1223

2. acetyl-CoA:oxaloacetate C-acetyltransferase (thioester-hydrolysing), EC 2.3.3.3, 2.3.3.16, 2.3.3.1, 4.1.3.7
   H2O + Oxaloacetate + Acetyl-CoA → H+ + CoA + Citrate  (cytosol)
   Genes: k141_44087_3497_2166

3. Isocitrate:NADP+ oxidoreductase (decarboxylating), EC 1.1.1.42
   NADP + Isocitrate ⇌ H+ + NADPH + Oxalosuccinate  (cytosol)
   Genes: k141_44087_2155_1223

4. oxalosuccinate carboxy-lyase (2-oxoglutarate-forming), EC 1.1.1.42
   H+ + Oxalosuccinate → CO2 + 2-Oxoglutarate  (cytosol)
   Genes: k141_44087_2155_1223

5. Isocitrate:NADP+ oxidoreductase, EC 1.1.1.42
   NADP + D-threo-Isocitric acid ⇌ H+ + NADPH + Oxalosuccinate  (cytosol)
   Genes: k141_44087_2155_1223

6. Isocitrate:NADP+ oxidoreductase, EC 1.1.1.42
   NADP + D-erythro-Isocitric acid ⇌ H+ + NADPH + Oxalosuccinate  (cytosol)
   Genes: k141_44087_2155_1223

7. Isocitrate:NADP+ oxidoreductase (decarboxylating), EC 1.1.1.42
   NADP + D-threo-Isocitric acid → CO2 + NADPH + 2-Oxoglutarate  (cytosol)
   Genes: k141_44087_2155_1223

8. Isocitrate:NADP+ oxidoreductase (decarboxylating), EC 1.1.1.42
   NADP + D-erythro-Isocitric acid → CO2 + NADPH + 2-Oxoglutarate  (cytosol)
   Genes: k141_44087_2155_1223